A KEGG organism pathway
Organism: Bacillus subtilis subsp. subtilis BAB-1 (Prokaryotes > Bacteria > Bacilli > Bacillus)
The steps and any description are KEGG's general ones. This genome's genes are matched to them by orthology.

[Reaction sequence 1 (genes listed for only part of it)]
Step 1: Prephenate => 3-[(4R)-4-Hydroxycyclohexa-1,5-dien-1-yl]-2-oxopropanoate. Prephenate <=> 3-[(4R)-4-Hydroxycyclohexa-1,5-dien-1-yl]-2-oxopropanoate + CO2 (R10934, EC 4.1.1.100). Catalysed by prephenate decarboxylase: I653_18515.
Step 2: 3-[(4R)-4-Hydroxycyclohexa-1,5-dien-1-yl]-2-oxopropanoate <=> 3-[(1E,4R)-4-Hydroxycyclohex-2-en-1-ylidene]-2-oxopropanoate (R11065, EC 5.3.3.19). Catalysed by 3-[(4R)-4-hydroxycyclohexa-1,5-dien-1-yl]-2-oxopropanoate isomerase: I653_18510.
Step 3: 3-[(1E,4R)-4-Hydroxycyclohex-2-en-1-ylidene]-2-oxopropanoate => (3E)-3-[(1R,5R,6S)-5-Hydroxy-7-oxabicyclo[4.1.0]heptan-2-ylidene]-2-oxopropanoate. Reaction R11066. No gene is listed for this step.
Step 4: (3E)-3-[(1R,5R,6S)-5-Hydroxy-7-oxabicyclo[4.1.0]heptan-2-ylidene]-2-oxopropanoate => 3-[(1R,2S,5R,6S)-5-Hydroxy-7-oxabicyclo[4.1.0]heptan-2-yl]-2-oxopropanoate. (3E)-3-[(1R,5R,6S)-5-Hydroxy-7-oxabicyclo[4.1.0]heptan-2-ylidene]-2-oxopropanoate + NADH + H+ <=> 3-[(1R,2S,5R,6S)-5-Hydroxy-7-oxabicyclo[4.1.0]heptan-2-yl]-2-oxopropanoate + NAD+ (R11067). Catalysed by bacilysin biosynthesis oxidoreductase BacG: I653_18485.
Step 5: 3-[(1R,2S,5R,6S)-5-Hydroxy-7-oxabicyclo[4.1.0]heptan-2-yl]-2-oxopropanoate => L-Dihydroanticapsin. 3-[(1R,2S,5R,6S)-5-Hydroxy-7-oxabicyclo[4.1.0]heptan-2-yl]-2-oxopropanoate + L-Phenylalanine <=> L-Dihydroanticapsin + Phenylpyruvate (R11068). Catalysed by bacilysin biosynthesis transaminase BacF: I653_18490.
Step 6: L-Dihydroanticapsin => L-Anticapsin. L-Dihydroanticapsin + NAD+ <=> L-Anticapsin + NADH + H+ (R10917, EC 1.1.1.385). Catalysed by dihydroanticapsin dehydrogenase: I653_18505.
Step 7: L-Anticapsin => Bacilysin. L-Anticapsin + L-Alanine + ATP <=> Bacilysin + Orthophosphate + ADP (R11064, EC 6.3.2.49). Catalysed by L-alanine-L-anticapsin ligase: I653_18500.

[Reaction sequence 2]
Step 1: D-Glucose 6-phosphate => 3-Dehydro-D-glucose 6-phosphate. D-Glucose 6-phosphate + NAD+ <=> 3-Dehydro-D-glucose 6-phosphate + NADH + H+ (R10519, EC 1.1.1.361). Catalysed by glucose-6-phosphate 3-dehydrogenase: I653_05325.
Step 2: 3-Dehydro-D-glucose 6-phosphate => Kanosamine 6-phosphate. Kanosamine 6-phosphate + 2-Oxoglutarate <=> 3-Dehydro-D-glucose 6-phosphate + L-Glutamate (R10698, EC 2.6.1.104). Catalysed by 3-dehydro-glucose-6-phosphate---glutamate transaminase: biosynthesis of neotrehalosadiamine (3 (I653_05335).
Step 3: Kanosamine 6-phosphate => Kanosamine. Kanosamine 6-phosphate + H2O <=> Kanosamine + Orthophosphate (R10547, EC 3.1.3.92). Catalysed by kanosamine-6-phosphate phosphatase: I653_05330.

[Further reactions]
Anthraniloyl-CoA => 2-Methylquinolin-4-ol. Anthraniloyl-CoA + 2 Malonyl-CoA <=> 2-Methylquinolin-4-ol + 3 CO2 + 3 CoA (R12049, EC 2.3.1.-). Catalysed by acyl carrier protein: acpP (I653_08185).

Name of this pathway: Biosynthesis of various antibiotics - Bacillus subtilis subsp. subtilis BAB-1
KEGG pathway bsy00998
Class: Metabolism > Biosynthesis of other secondary metabolites

[Modules complete in this genome]
Kanosamine biosynthesis, glucose-6P => kanosamine (M00877)
Bacilysin biosynthesis, prephenate => bacilysin (M00787)
